Pathway: Metabolic pathways - Escherichia coli K-12 MDS42 (part 1 of 9)
KEGG pathway ecok01100
Organism: Escherichia coli K-12 MDS42 (Prokaryotes > Bacteria > Enterobacteria > Escherichia)
Derived from the reference map by orthology, which does not show that the pathway is active here.
Class: Pathway map

Fatty acid biosynthesis, elongation (module M00083, complete in this genome):
Step 1: Acetyl-[acyl-carrier protein] + Malonyl-[acyl-carrier protein] <=> Acetoacetyl-[acp]. Acetyl-[acyl-carrier protein] + Malonyl-[acyl-carrier protein] <=> Acetoacetyl-[acp] + CO2 + Acyl-carrier protein (R04355, EC 2.3.1.179, 2.3.1.41). Catalysed by 3-oxoacyl-[acyl-carrier-protein] synthase I: fabB (ECMDS42_1894); 3-oxoacyl-[acyl-carrier-protein] synthase II: fabF (ECMDS42_0916).
Step 2: Acetoacetyl-[acp] <=> (3R)-3-Hydroxybutanoyl-[acyl-carrier protein]. (3R)-3-Hydroxybutanoyl-[acyl-carrier protein] + NADP+ <=> Acetoacetyl-[acp] + NADPH + H+ (R04533, EC 1.1.1.100). Catalysed by 3-oxoacyl-[acyl-carrier protein] reductase: fabG (ECMDS42_0914).
Step 3: (3R)-3-Hydroxybutanoyl-[acyl-carrier protein] <=> But-2-enoyl-[acyl-carrier protein]. (3R)-3-Hydroxybutanoyl-[acyl-carrier protein] <=> But-2-enoyl-[acyl-carrier protein] + H2O (R04428, EC 4.2.1.59). Catalysed by 3-hydroxyacyl-[acyl-carrier protein] dehydratase / trans-2-decenoyl-[acyl-carrier protein] isomerase: fabA (ECMDS42_0806); 3-hydroxyacyl-[acyl-carrier-protein] dehydratase: fabZ (ECMDS42_0167).
Step 4: But-2-enoyl-[acyl-carrier protein] <=> Butyryl-[acp]. Butyryl-[acp] + NAD+ <=> But-2-enoyl-[acyl-carrier protein] + NADH + H+ (R04429, EC 1.3.1.9). Catalysed by enoyl-[acyl-carrier protein] reductase I: fabI (ECMDS42_1086). Alternatively: Butyryl-[acp] + NADP+ <=> But-2-enoyl-[acyl-carrier protein] + NADPH + H+ (R04430, EC 1.3.1.10). Catalysed by enoyl-[acyl-carrier protein] reductase I: fabI.
Step 5: Butyryl-[acp] + Malonyl-[acyl-carrier protein] <=> 3-Oxohexanoyl-[acp]. Butyryl-[acp] + Malonyl-[acyl-carrier protein] <=> 3-Oxohexanoyl-[acp] + CO2 + Acyl-carrier protein (R04952, EC 2.3.1.179, 2.3.1.41). Catalysed by 3-oxoacyl-[acyl-carrier-protein] synthase I: fabB; 3-oxoacyl-[acyl-carrier-protein] synthase II: fabF.
Step 6: 3-Oxohexanoyl-[acp] <=> (3R)-3-Hydroxyhexanoyl-[acyl-carrier protein]. (3R)-3-Hydroxyhexanoyl-[acyl-carrier protein] + NADP+ <=> 3-Oxohexanoyl-[acp] + NADPH + H+ (R04953, EC 1.1.1.100). Catalysed by 3-oxoacyl-[acyl-carrier protein] reductase: fabG.
Step 7: (3R)-3-Hydroxyhexanoyl-[acyl-carrier protein] <=> trans-Hex-2-enoyl-[acp]. (3R)-3-Hydroxyhexanoyl-[acyl-carrier protein] <=> trans-Hex-2-enoyl-[acp] + H2O (R04954, EC 4.2.1.59). Catalysed by 3-hydroxyacyl-[acyl-carrier protein] dehydratase / trans-2-decenoyl-[acyl-carrier protein] isomerase: fabA; 3-hydroxyacyl-[acyl-carrier-protein] dehydratase: fabZ.
Step 8: trans-Hex-2-enoyl-[acp] <=> Hexanoyl-[acp]. Hexanoyl-[acp] + NAD+ <=> trans-Hex-2-enoyl-[acp] + NADH + H+ (R04955, EC 1.3.1.9). Catalysed by enoyl-[acyl-carrier protein] reductase I: fabI. Alternatively: Hexanoyl-[acp] + NADP+ <=> trans-Hex-2-enoyl-[acp] + NADPH + H+ (R04956, EC 1.3.1.10). Catalysed by enoyl-[acyl-carrier protein] reductase I: fabI.
Step 9: Hexanoyl-[acp] + Malonyl-[acyl-carrier protein] <=> 3-Oxooctanoyl-[acp]. Hexanoyl-[acp] + Malonyl-[acyl-carrier protein] <=> 3-Oxooctanoyl-[acp] + CO2 + Acyl-carrier protein (R04957, EC 2.3.1.179, 2.3.1.41). Catalysed by 3-oxoacyl-[acyl-carrier-protein] synthase I: fabB; 3-oxoacyl-[acyl-carrier-protein] synthase II: fabF.
Step 10: 3-Oxooctanoyl-[acp] <=> (3R)-3-Hydroxyoctanoyl-[acyl-carrier protein]. (3R)-3-Hydroxyoctanoyl-[acyl-carrier protein] + NADP+ <=> 3-Oxooctanoyl-[acp] + NADPH + H+ (R04536, EC 1.1.1.100). Catalysed by 3-oxoacyl-[acyl-carrier protein] reductase: fabG.
Step 11: (3R)-3-Hydroxyoctanoyl-[acyl-carrier protein] <=> trans-Oct-2-enoyl-[acp]. (3R)-3-Hydroxyoctanoyl-[acyl-carrier protein] <=> trans-Oct-2-enoyl-[acp] + H2O (R04537, EC 4.2.1.59). Catalysed by 3-hydroxyacyl-[acyl-carrier protein] dehydratase / trans-2-decenoyl-[acyl-carrier protein] isomerase: fabA; 3-hydroxyacyl-[acyl-carrier-protein] dehydratase: fabZ.
Step 12: trans-Oct-2-enoyl-[acp] <=> Octanoyl-[acp]. Octanoyl-[acp] + NAD+ <=> trans-Oct-2-enoyl-[acp] + NADH + H+ (R04958, EC 1.3.1.9). Catalysed by enoyl-[acyl-carrier protein] reductase I: fabI. Alternatively: Octanoyl-[acp] + NADP+ <=> trans-Oct-2-enoyl-[acp] + NADPH + H+ (R04959, EC 1.3.1.10). Catalysed by enoyl-[acyl-carrier protein] reductase I: fabI.
Step 13: Octanoyl-[acp] + Malonyl-[acyl-carrier protein] <=> 3-Oxodecanoyl-[acp]. Octanoyl-[acp] + Malonyl-[acyl-carrier protein] <=> 3-Oxodecanoyl-[acp] + CO2 + Acyl-carrier protein (R04960, EC 2.3.1.179, 2.3.1.41). Catalysed by 3-oxoacyl-[acyl-carrier-protein] synthase I: fabB; 3-oxoacyl-[acyl-carrier-protein] synthase II: fabF.
Step 14: 3-Oxodecanoyl-[acp] <=> (3R)-3-Hydroxydecanoyl-[acyl-carrier protein]. (3R)-3-Hydroxydecanoyl-[acyl-carrier protein] + NADP+ <=> 3-Oxodecanoyl-[acp] + NADPH (R04534, EC 1.1.1.100). Catalysed by 3-oxoacyl-[acyl-carrier protein] reductase: fabG.
Step 15: (3R)-3-Hydroxydecanoyl-[acyl-carrier protein] <=> trans-Dec-2-enoyl-[acp]. (3R)-3-Hydroxydecanoyl-[acyl-carrier protein] <=> trans-Dec-2-enoyl-[acp] + H2O (R04535, EC 4.2.1.59). Catalysed by 3-hydroxyacyl-[acyl-carrier protein] dehydratase / trans-2-decenoyl-[acyl-carrier protein] isomerase: fabA; 3-hydroxyacyl-[acyl-carrier-protein] dehydratase: fabZ.
Step 16: trans-Dec-2-enoyl-[acp] <=> Decanoyl-[acp]. Decanoyl-[acp] + NAD+ <=> trans-Dec-2-enoyl-[acp] + NADH + H+ (R04961, EC 1.3.1.9). Catalysed by enoyl-[acyl-carrier protein] reductase I: fabI. Alternatively: Decanoyl-[acp] + NADP+ <=> trans-Dec-2-enoyl-[acp] + NADPH + H+ (R04962, EC 1.3.1.10). Catalysed by enoyl-[acyl-carrier protein] reductase I: fabI.
Step 17: Decanoyl-[acp] + Malonyl-[acyl-carrier protein] <=> 3-Oxododecanoyl-[acp]. Decanoyl-[acp] + Malonyl-[acyl-carrier protein] <=> 3-Oxododecanoyl-[acp] + CO2 + Acyl-carrier protein (R04963, EC 2.3.1.179, 2.3.1.41). Catalysed by 3-oxoacyl-[acyl-carrier-protein] synthase I: fabB; 3-oxoacyl-[acyl-carrier-protein] synthase II: fabF.
Step 18: 3-Oxododecanoyl-[acp] <=> (3R)-3-Hydroxydodecanoyl-[acyl-carrier protein]. (3R)-3-Hydroxydodecanoyl-[acyl-carrier protein] + NADP+ <=> 3-Oxododecanoyl-[acp] + NADPH + H+ (R04964, EC 1.1.1.100). Catalysed by 3-oxoacyl-[acyl-carrier protein] reductase: fabG.
Step 19: (3R)-3-Hydroxydodecanoyl-[acyl-carrier protein] <=> trans-Dodec-2-enoyl-[acp]. (3R)-3-Hydroxydodecanoyl-[acyl-carrier protein] <=> trans-Dodec-2-enoyl-[acp] + H2O (R04965, EC 4.2.1.59). Catalysed by 3-hydroxyacyl-[acyl-carrier protein] dehydratase / trans-2-decenoyl-[acyl-carrier protein] isomerase: fabA; 3-hydroxyacyl-[acyl-carrier-protein] dehydratase: fabZ.
Step 20: trans-Dodec-2-enoyl-[acp] <=> Dodecanoyl-[acyl-carrier protein]. Dodecanoyl-[acyl-carrier protein] + NAD+ <=> trans-Dodec-2-enoyl-[acp] + NADH + H+ (R04724, EC 1.3.1.9). Catalysed by enoyl-[acyl-carrier protein] reductase I: fabI. Alternatively: Dodecanoyl-[acyl-carrier protein] + NADP+ <=> trans-Dodec-2-enoyl-[acp] + NADPH + H+ (R04725, EC 1.3.1.10). Catalysed by enoyl-[acyl-carrier protein] reductase I: fabI.
Step 21: Dodecanoyl-[acyl-carrier protein] + Malonyl-[acyl-carrier protein] <=> 3-Oxotetradecanoyl-[acp]. Dodecanoyl-[acyl-carrier protein] + Malonyl-[acyl-carrier protein] <=> 3-Oxotetradecanoyl-[acp] + CO2 + Acyl-carrier protein (R04726, EC 2.3.1.179, 2.3.1.41). Catalysed by 3-oxoacyl-[acyl-carrier-protein] synthase I: fabB; 3-oxoacyl-[acyl-carrier-protein] synthase II: fabF.
Step 22: 3-Oxotetradecanoyl-[acp] <=> (3R)-3-Hydroxytetradecanoyl-[acyl-carrier protein]. (3R)-3-Hydroxytetradecanoyl-[acyl-carrier protein] + NADP+ <=> 3-Oxotetradecanoyl-[acp] + NADPH + H+ (R04566, EC 1.1.1.100). Catalysed by 3-oxoacyl-[acyl-carrier protein] reductase: fabG.
Step 23: (3R)-3-Hydroxytetradecanoyl-[acyl-carrier protein] <=> trans-Tetradec-2-enoyl-[acp]. (3R)-3-Hydroxytetradecanoyl-[acyl-carrier protein] <=> trans-Tetradec-2-enoyl-[acp] + H2O (R04568, EC 4.2.1.59). Catalysed by 3-hydroxyacyl-[acyl-carrier protein] dehydratase / trans-2-decenoyl-[acyl-carrier protein] isomerase: fabA; 3-hydroxyacyl-[acyl-carrier-protein] dehydratase: fabZ.
Step 24: trans-Tetradec-2-enoyl-[acp] <=> Tetradecanoyl-[acp]. Tetradecanoyl-[acp] + NAD+ <=> trans-Tetradec-2-enoyl-[acp] + NADH + H+ (R04966, EC 1.3.1.9). Catalysed by enoyl-[acyl-carrier protein] reductase I: fabI. Alternatively: Tetradecanoyl-[acp] + NADP+ <=> trans-Tetradec-2-enoyl-[acp] + NADPH + H+ (R04967, EC 1.3.1.10). Catalysed by enoyl-[acyl-carrier protein] reductase I: fabI.
Step 25: Tetradecanoyl-[acp] + Malonyl-[acyl-carrier protein] <=> 3-Oxohexadecanoyl-[acp]. Tetradecanoyl-[acp] + Malonyl-[acyl-carrier protein] <=> 3-Oxohexadecanoyl-[acp] + CO2 + Acyl-carrier protein (R04968, EC 2.3.1.179, 2.3.1.41). Catalysed by 3-oxoacyl-[acyl-carrier-protein] synthase I: fabB; 3-oxoacyl-[acyl-carrier-protein] synthase II: fabF.
Step 26: 3-Oxohexadecanoyl-[acp] <=> (3R)-3-Hydroxypalmitoyl-[acyl-carrier protein]. (3R)-3-Hydroxypalmitoyl-[acyl-carrier protein] + NADP+ <=> 3-Oxohexadecanoyl-[acp] + NADPH + H+ (R04543, EC 1.1.1.100). Catalysed by 3-oxoacyl-[acyl-carrier protein] reductase: fabG.
Step 27: (3R)-3-Hydroxypalmitoyl-[acyl-carrier protein] <=> trans-Hexadec-2-enoyl-[acp]. (3R)-3-Hydroxypalmitoyl-[acyl-carrier protein] <=> trans-Hexadec-2-enoyl-[acp] + H2O (R04544, EC 4.2.1.59). Catalysed by 3-hydroxyacyl-[acyl-carrier protein] dehydratase / trans-2-decenoyl-[acyl-carrier protein] isomerase: fabA; 3-hydroxyacyl-[acyl-carrier-protein] dehydratase: fabZ.
Step 28: trans-Hexadec-2-enoyl-[acp] <=> Hexadecanoyl-[acp]. Hexadecanoyl-[acp] + NAD+ <=> trans-Hexadec-2-enoyl-[acp] + NADH + H+ (R04969, EC 1.3.1.9). Catalysed by enoyl-[acyl-carrier protein] reductase I: fabI. Alternatively: Hexadecanoyl-[acp] + NADP+ <=> trans-Hexadec-2-enoyl-[acp] + NADPH + H+ (R04970, EC 1.3.1.10). Catalysed by enoyl-[acyl-carrier protein] reductase I: fabI.

beta-Oxidation (module M00087, complete in this genome):
Step 1: Palmitoyl-CoA <=> trans-Hexadec-2-enoyl-CoA. Palmitoyl-CoA + FAD <=> trans-Hexadec-2-enoyl-CoA + FADH2 (R01279, EC 1.3.99.-). Catalysed by acyl-CoA dehydrogenase: fadE (ECMDS42_0210).
Step 2: trans-Hexadec-2-enoyl-CoA <=> (S)-3-Hydroxyhexadecanoyl-CoA. (S)-3-Hydroxyhexadecanoyl-CoA <=> trans-Hexadec-2-enoyl-CoA + H2O (R04738, EC 4.2.1.17). Catalysed by 3-hydroxyacyl-CoA dehydrogenase / enoyl-CoA hydratase / 3-hydroxybutyryl-CoA epimerase: yfcX (ECMDS42_1912); 3-hydroxyacyl-CoA dehydrogenase / enoyl-CoA hydratase / 3-hydroxybutyryl-CoA epimerase / enoyl-CoA isomerase: fadB (ECMDS42_3284).
Step 3: (S)-3-Hydroxyhexadecanoyl-CoA <=> 3-Oxopalmitoyl-CoA. (S)-3-Hydroxyhexadecanoyl-CoA + NAD+ <=> 3-Oxopalmitoyl-CoA + NADH + H+ (R04737, EC 1.1.1.35). Catalysed by 3-hydroxyacyl-CoA dehydrogenase / enoyl-CoA hydratase / 3-hydroxybutyryl-CoA epimerase: yfcX; 3-hydroxyacyl-CoA dehydrogenase / enoyl-CoA hydratase / 3-hydroxybutyryl-CoA epimerase / enoyl-CoA isomerase: fadB.
Step 4: 3-Oxopalmitoyl-CoA <=> Tetradecanoyl-CoA + Acetyl-CoA. Tetradecanoyl-CoA + Acetyl-CoA <=> CoA + 3-Oxopalmitoyl-CoA (R03991, EC 2.3.1.16). Catalysed by acetyl-CoA acyltransferase: yfcY (ECMDS42_1913), fadA (ECMDS42_3283).
Step 5: Tetradecanoyl-CoA <=> trans-Tetradec-2-enoyl-CoA. Tetradecanoyl-CoA + FAD <=> trans-Tetradec-2-enoyl-CoA + FADH2 (R03990, EC 1.3.99.-). Catalysed by acyl-CoA dehydrogenase: fadE.
Step 6: trans-Tetradec-2-enoyl-CoA <=> (S)-3-Hydroxytetradecanoyl-CoA. (S)-3-Hydroxytetradecanoyl-CoA <=> trans-Tetradec-2-enoyl-CoA + H2O (R04740, EC 4.2.1.17). Catalysed by 3-hydroxyacyl-CoA dehydrogenase / enoyl-CoA hydratase / 3-hydroxybutyryl-CoA epimerase: yfcX; 3-hydroxyacyl-CoA dehydrogenase / enoyl-CoA hydratase / 3-hydroxybutyryl-CoA epimerase / enoyl-CoA isomerase: fadB.
Step 7: (S)-3-Hydroxytetradecanoyl-CoA <=> 3-Oxotetradecanoyl-CoA. (S)-3-Hydroxytetradecanoyl-CoA + NAD+ <=> 3-Oxotetradecanoyl-CoA + NADH (R04739, EC 1.1.1.35). Catalysed by 3-hydroxyacyl-CoA dehydrogenase / enoyl-CoA hydratase / 3-hydroxybutyryl-CoA epimerase: yfcX; 3-hydroxyacyl-CoA dehydrogenase / enoyl-CoA hydratase / 3-hydroxybutyryl-CoA epimerase / enoyl-CoA isomerase: fadB.
Step 8: 3-Oxotetradecanoyl-CoA <=> Lauroyl-CoA + Acetyl-CoA. Lauroyl-CoA + Acetyl-CoA <=> CoA + 3-Oxotetradecanoyl-CoA (R03858, EC 2.3.1.16). Catalysed by acetyl-CoA acyltransferase: yfcY, fadA.
Step 9: Lauroyl-CoA <=> 2-trans-Dodecenoyl-CoA. Lauroyl-CoA + FAD <=> 2-trans-Dodecenoyl-CoA + FADH2 (R03857, EC 1.3.99.-). Catalysed by acyl-CoA dehydrogenase: fadE.
Step 10: 2-trans-Dodecenoyl-CoA <=> (S)-3-Hydroxydodecanoyl-CoA. (S)-3-Hydroxydodecanoyl-CoA <=> 2-trans-Dodecenoyl-CoA + H2O (R04170, EC 4.2.1.17). Catalysed by 3-hydroxyacyl-CoA dehydrogenase / enoyl-CoA hydratase / 3-hydroxybutyryl-CoA epimerase: yfcX; 3-hydroxyacyl-CoA dehydrogenase / enoyl-CoA hydratase / 3-hydroxybutyryl-CoA epimerase / enoyl-CoA isomerase: fadB.
Step 11: (S)-3-Hydroxydodecanoyl-CoA <=> 3-Oxododecanoyl-CoA. (S)-3-Hydroxydodecanoyl-CoA + NAD+ <=> 3-Oxododecanoyl-CoA + NADH + H+ (R04741, EC 1.1.1.35). Catalysed by 3-hydroxyacyl-CoA dehydrogenase / enoyl-CoA hydratase / 3-hydroxybutyryl-CoA epimerase: yfcX; 3-hydroxyacyl-CoA dehydrogenase / enoyl-CoA hydratase / 3-hydroxybutyryl-CoA epimerase / enoyl-CoA isomerase: fadB.
Step 12: 3-Oxododecanoyl-CoA <=> Decanoyl-CoA + Acetyl-CoA. Decanoyl-CoA + Acetyl-CoA <=> CoA + 3-Oxododecanoyl-CoA (R04742, EC 2.3.1.16). Catalysed by acetyl-CoA acyltransferase: yfcY, fadA.
Step 13: Decanoyl-CoA <=> trans-Dec-2-enoyl-CoA. Decanoyl-CoA + FAD <=> trans-Dec-2-enoyl-CoA + FADH2 (R04754, EC 1.3.99.-). Catalysed by acyl-CoA dehydrogenase: fadE.
Step 14: trans-Dec-2-enoyl-CoA <=> (S)-Hydroxydecanoyl-CoA. (S)-Hydroxydecanoyl-CoA <=> trans-Dec-2-enoyl-CoA + H2O (R04744, EC 4.2.1.17). Catalysed by 3-hydroxyacyl-CoA dehydrogenase / enoyl-CoA hydratase / 3-hydroxybutyryl-CoA epimerase: yfcX; 3-hydroxyacyl-CoA dehydrogenase / enoyl-CoA hydratase / 3-hydroxybutyryl-CoA epimerase / enoyl-CoA isomerase: fadB.
Step 15: (S)-Hydroxydecanoyl-CoA <=> 3-Oxodecanoyl-CoA. Reaction R04743. No gene is listed for this step.
Step 16: 3-Oxodecanoyl-CoA <=> Octanoyl-CoA + Acetyl-CoA. Octanoyl-CoA + Acetyl-CoA <=> CoA + 3-Oxodecanoyl-CoA (R03778, EC 2.3.1.16). Catalysed by acetyl-CoA acyltransferase: yfcY, fadA.
Step 17: Octanoyl-CoA <=> trans-Oct-2-enoyl-CoA. Octanoyl-CoA + FAD <=> trans-Oct-2-enoyl-CoA + FADH2 (R03777, EC 1.3.99.-). Catalysed by acyl-CoA dehydrogenase: fadE.
Step 18: trans-Oct-2-enoyl-CoA <=> (S)-3-Hydroxyoctanoyl-CoA. (S)-3-Hydroxyoctanoyl-CoA <=> trans-Oct-2-enoyl-CoA + H2O (R04746, EC 4.2.1.17). Catalysed by 3-hydroxyacyl-CoA dehydrogenase / enoyl-CoA hydratase / 3-hydroxybutyryl-CoA epimerase: yfcX; 3-hydroxyacyl-CoA dehydrogenase / enoyl-CoA hydratase / 3-hydroxybutyryl-CoA epimerase / enoyl-CoA isomerase: fadB.
Step 19: (S)-3-Hydroxyoctanoyl-CoA <=> 3-Oxooctanoyl-CoA. (S)-3-Hydroxyoctanoyl-CoA + NAD+ <=> 3-Oxooctanoyl-CoA + NADH + H+ (R04745, EC 1.1.1.35). Catalysed by 3-hydroxyacyl-CoA dehydrogenase / enoyl-CoA hydratase / 3-hydroxybutyryl-CoA epimerase: yfcX; 3-hydroxyacyl-CoA dehydrogenase / enoyl-CoA hydratase / 3-hydroxybutyryl-CoA epimerase / enoyl-CoA isomerase: fadB.
Step 20: 3-Oxooctanoyl-CoA <=> Hexanoyl-CoA + Acetyl-CoA. Hexanoyl-CoA + Acetyl-CoA <=> CoA + 3-Oxooctanoyl-CoA (R04747, EC 2.3.1.16). Catalysed by acetyl-CoA acyltransferase: yfcY, fadA.
Step 21: Hexanoyl-CoA <=> trans-Hex-2-enoyl-CoA. Hexanoyl-CoA + FAD <=> trans-Hex-2-enoyl-CoA + FADH2 (R04751, EC 1.3.99.-). Catalysed by acyl-CoA dehydrogenase: fadE.
Step 22: trans-Hex-2-enoyl-CoA <=> (S)-Hydroxyhexanoyl-CoA. (S)-Hydroxyhexanoyl-CoA <=> trans-Hex-2-enoyl-CoA + H2O (R04749, EC 4.2.1.17). Catalysed by 3-hydroxyacyl-CoA dehydrogenase / enoyl-CoA hydratase / 3-hydroxybutyryl-CoA epimerase: yfcX; 3-hydroxyacyl-CoA dehydrogenase / enoyl-CoA hydratase / 3-hydroxybutyryl-CoA epimerase / enoyl-CoA isomerase: fadB.
Step 23: (S)-Hydroxyhexanoyl-CoA <=> 3-Oxohexanoyl-CoA. (S)-Hydroxyhexanoyl-CoA + NAD+ <=> 3-Oxohexanoyl-CoA + NADH + H+ (R04748, EC 1.1.1.35). Catalysed by 3-hydroxyacyl-CoA dehydrogenase / enoyl-CoA hydratase / 3-hydroxybutyryl-CoA epimerase: yfcX; 3-hydroxyacyl-CoA dehydrogenase / enoyl-CoA hydratase / 3-hydroxybutyryl-CoA epimerase / enoyl-CoA isomerase: fadB.
Step 24: 3-Oxohexanoyl-CoA <=> Butanoyl-CoA + Acetyl-CoA. Acetyl-CoA + Butanoyl-CoA <=> CoA + 3-Oxohexanoyl-CoA (R01177, EC 2.3.1.16, 2.3.1.9). Catalysed by acetyl-CoA C-acetyltransferase: atoB (ECMDS42_1792), yqeF (ECMDS42_2352); acetyl-CoA acyltransferase: yfcY, fadA.
Step 25: Butanoyl-CoA <=> Crotonoyl-CoA. Butanoyl-CoA + FAD <=> FADH2 + Crotonoyl-CoA (R01175, EC 1.3.99.-). Catalysed by acyl-CoA dehydrogenase: fadE.
Step 26: Crotonoyl-CoA <=> (S)-3-Hydroxybutanoyl-CoA. (S)-3-Hydroxybutanoyl-CoA <=> Crotonoyl-CoA + H2O (R03026, EC 4.2.1.17). Catalysed by 3-hydroxyacyl-CoA dehydrogenase / enoyl-CoA hydratase / 3-hydroxybutyryl-CoA epimerase: yfcX; 3-hydroxyacyl-CoA dehydrogenase / enoyl-CoA hydratase / 3-hydroxybutyryl-CoA epimerase / enoyl-CoA isomerase: fadB.
Step 27: (S)-3-Hydroxybutanoyl-CoA <=> Acetoacetyl-CoA. (S)-3-Hydroxybutanoyl-CoA + NAD+ <=> Acetoacetyl-CoA + NADH + H+ (R01975, EC 1.1.1.35). Catalysed by 3-hydroxyacyl-CoA dehydrogenase / enoyl-CoA hydratase / 3-hydroxybutyryl-CoA epimerase: yfcX; 3-hydroxyacyl-CoA dehydrogenase / enoyl-CoA hydratase / 3-hydroxybutyryl-CoA epimerase / enoyl-CoA isomerase: fadB.
Step 28: Acetoacetyl-CoA <=> Acetyl-CoA. 2 Acetyl-CoA <=> CoA + Acetoacetyl-CoA (R00238, EC 2.3.1.16, 2.3.1.9). Catalysed by acetyl-CoA C-acetyltransferase: atoB, yqeF; acetyl-CoA acyltransferase: yfcY, fadA.

Tetrahydrofolate biosynthesis, GTP => THF (module M00126, complete in this genome):
Step 1: GTP <=> Formamidopyrimidine nucleoside triphosphate. GTP + H2O <=> Formamidopyrimidine nucleoside triphosphate (R00428, EC 3.5.4.16). Catalysed by GTP cyclohydrolase IA: folE (ECMDS42_1722).
Step 2: Formamidopyrimidine nucleoside triphosphate <=> 2,5-Diaminopyrimidine nucleoside triphosphate. Formamidopyrimidine nucleoside triphosphate + H2O <=> 2,5-Diaminopyrimidine nucleoside triphosphate + Formate (R05046, EC 3.5.4.16). Catalysed by GTP cyclohydrolase IA: folE.
Step 3: 2,5-Diaminopyrimidine nucleoside triphosphate <=> 2,5-Diamino-6-(5'-triphosphoryl-3',4'-trihydroxy-2'-oxopentyl)-amino-4-oxopyrimidine (R05048, EC 3.5.4.16). Catalysed by GTP cyclohydrolase IA: folE.
Step 4: 2,5-Diamino-6-(5'-triphosphoryl-3',4'-trihydroxy-2'-oxopentyl)-amino-4-oxopyrimidine <=> 7,8-Dihydroneopterin 3'-triphosphate. 7,8-Dihydroneopterin 3'-triphosphate + H2O <=> 2,5-Diamino-6-(5'-triphosphoryl-3',4'-trihydroxy-2'-oxopentyl)-amino-4-oxopyrimidine (R04639, EC 3.5.4.16). Catalysed by GTP cyclohydrolase IA: folE.
Step 5: 7,8-Dihydroneopterin 3'-triphosphate <=> Dihydroneopterin phosphate. 7,8-Dihydroneopterin 3'-triphosphate + H2O <=> Dihydroneopterin phosphate + Diphosphate (R04638, EC 3.6.1.67). Catalysed by dihydroneopterin triphosphate diphosphatase: nudB (ECMDS42_1542).
Step 6: Dihydroneopterin phosphate <=> 7,8-Dihydroneopterin. Reaction R04621. No gene is listed for this step.
* Alternative to steps 5-6: 7,8-Dihydroneopterin 3'-triphosphate <=> 7,8-Dihydroneopterin. 7,8-Dihydroneopterin 3'-triphosphate + 3 H2O <=> 7,8-Dihydroneopterin + 3 Orthophosphate (R04620, EC 3.1.3.1). Catalysed by alkaline phosphatase: phoA (ECMDS42_0283).
Step 7: 7,8-Dihydroneopterin <=> 6-(Hydroxymethyl)-7,8-dihydropterin. 7,8-Dihydroneopterin <=> Glycolaldehyde + 6-(Hydroxymethyl)-7,8-dihydropterin (R03504, EC 4.1.2.25). Catalysed by 7,8-dihydroneopterin aldolase/epimerase/oxygenase: folB (ECMDS42_2527).
Step 8: 6-(Hydroxymethyl)-7,8-dihydropterin <=> 6-Hydroxymethyl-7,8-dihydropterin diphosphate. ATP + 6-(Hydroxymethyl)-7,8-dihydropterin <=> AMP + 6-Hydroxymethyl-7,8-dihydropterin diphosphate (R03503, EC 2.7.6.3). Catalysed by 2-amino-4-hydroxy-6-hydroxymethyldihydropteridine diphosphokinase: folK (ECMDS42_0133).
Step 9: From the product of step 7: 6-(Hydroxymethyl)-7,8-dihydropterin <=> Dihydropteroate. 6-(Hydroxymethyl)-7,8-dihydropterin + 4-Aminobenzoate <=> Dihydropteroate + H2O (R03066, EC 2.5.1.15). Catalysed by dihydropteroate synthase: folP (ECMDS42_2645).
Step 10: From the product of step 8: 6-Hydroxymethyl-7,8-dihydropterin diphosphate <=> Dihydropteroate. 6-Hydroxymethyl-7,8-dihydropterin diphosphate + 4-Aminobenzoate <=> Diphosphate + Dihydropteroate (R03067, EC 2.5.1.15). Catalysed by dihydropteroate synthase: folP.
Step 11: Dihydropteroate <=> Dihydrofolate. ATP + Dihydropteroate + L-Glutamate <=> ADP + Orthophosphate + Dihydrofolate (R02237, EC 6.3.2.12, 6.3.2.17). Catalysed by dihydrofolate synthase / folylpolyglutamate synthase: folC (ECMDS42_1886).
Step 12: Dihydrofolate <=> Tetrahydrofolate. Tetrahydrofolate + NAD+ <=> Dihydrofolate + NADH + H+ (R00936, EC 1.5.1.3). Catalysed by dihydrofolate reductase: folA (ECMDS42_0041); dihydromonapterin reductase / dihydrofolate reductase: folM (ECMDS42_1276). Alternatively: Tetrahydrofolate + NADP+ <=> Dihydrofolate + NADPH + H+ (R00939, EC 1.5.1.3). Catalysed by dihydrofolate reductase: folA; dihydromonapterin reductase / dihydrofolate reductase: folM.

Citrate cycle (TCA cycle, Krebs cycle) (module M00009, complete in this genome):
Step 1: Acetyl-CoA + Oxaloacetate <=> Citrate. Citrate + CoA <=> Acetyl-CoA + H2O + Oxaloacetate (R00351, EC 2.3.3.1, 2.3.3.5). Catalysed by citrate synthase: gltA (ECMDS42_0570); 2-methylcitrate synthase: prpC (ECMDS42_0255).
Step 2: Citrate <=> Isocitrate. Citrate <=> cis-Aconitate + H2O (R01325, EC 4.2.1.3). Catalysed by aconitate hydratase 2 / 2-methylisocitrate dehydratase: acnB (ECMDS42_0109); aconitate hydratase A / 2-methylisocitrate dehydratase: acnA (ECMDS42_1074). Then: Isocitrate <=> cis-Aconitate + H2O (R01900, EC 4.2.1.3). Catalysed by aconitate hydratase 2 / 2-methylisocitrate dehydratase: acnB; aconitate hydratase A / 2-methylisocitrate dehydratase: acnA. Alternatively: Citrate <=> Isocitrate (R01324, EC 4.2.1.3). Catalysed by aconitate hydratase 2 / 2-methylisocitrate dehydratase: acnB; aconitate hydratase A / 2-methylisocitrate dehydratase: acnA.
Step 3: Isocitrate <=> 2-Oxoglutarate. Isocitrate + NADP+ <=> Oxalosuccinate + NADPH + H+ (R01899, EC 1.1.1.42). Catalysed by isocitrate dehydrogenase: icd (ECMDS42_0957). Then: Oxalosuccinate <=> 2-Oxoglutarate + CO2 (R00268, EC 1.1.1.42). Catalysed by isocitrate dehydrogenase: icd. Alternatively: Isocitrate + NADP+ <=> 2-Oxoglutarate + CO2 + NADPH + H+ (R00267, EC 1.1.1.42). Catalysed by isocitrate dehydrogenase: icd.
Step 4: 2-Oxoglutarate + Enzyme N6-(lipoyl)lysine => [Dihydrolipoyllysine-residue succinyltransferase] S-succinyldihydrolipoyllysine. 2-Oxoglutarate + Thiamin diphosphate <=> 3-Carboxy-1-hydroxypropyl-ThPP + CO2 (R00621, EC 1.2.4.2). Catalysed by 2-oxoglutarate dehydrogenase E1 component: sucA (ECMDS42_0575). Then: 3-Carboxy-1-hydroxypropyl-ThPP + Enzyme N6-(lipoyl)lysine <=> [Dihydrolipoyllysine-residue succinyltransferase] S-succinyldihydrolipoyllysine + Thiamin diphosphate (R03316, EC 1.2.4.2). Catalysed by 2-oxoglutarate dehydrogenase E1 component: sucA. Alternatively: 2-Oxoglutarate + Enzyme N6-(lipoyl)lysine <=> [Dihydrolipoyllysine-residue succinyltransferase] S-succinyldihydrolipoyllysine + CO2 (R01700, EC 1.2.4.2). Catalysed by 2-oxoglutarate dehydrogenase E1 component: sucA.
Step 5: [Dihydrolipoyllysine-residue succinyltransferase] S-succinyldihydrolipoyllysine => Succinyl-CoA + Enzyme N6-(dihydrolipoyl)lysine. Succinyl-CoA + Enzyme N6-(dihydrolipoyl)lysine <=> CoA + [Dihydrolipoyllysine-residue succinyltransferase] S-succinyldihydrolipoyllysine (R02570, EC 2.3.1.61). Catalysed by 2-oxoglutarate dehydrogenase E2 component (dihydrolipoamide succinyltransferase): sucB (ECMDS42_0576).
Step 6: Enzyme N6-(dihydrolipoyl)lysine <=> Enzyme N6-(lipoyl)lysine. Enzyme N6-(dihydrolipoyl)lysine + NAD+ <=> Enzyme N6-(lipoyl)lysine + NADH + H+ (R07618, EC 1.8.1.4). Catalysed by dihydrolipoyl dehydrogenase: lpd (ECMDS42_0107).
Step 7: Succinyl-CoA <=> Succinate. ATP + Succinate + CoA <=> ADP + Orthophosphate + Succinyl-CoA (R00405, EC 6.2.1.5). Catalysed by succinyl-CoA synthetase alpha subunit: sucD (ECMDS42_0578); succinyl-CoA synthetase beta subunit: sucC (ECMDS42_0577).
Step 8: Succinate <=> Fumarate. Quinone + Succinate <=> Hydroquinone + Fumarate (R02164, EC 1.3.5.1). Catalysed by succinate dehydrogenase flavoprotein subunit: sdhA (ECMDS42_0573); succinate dehydrogenase iron-sulfur subunit: sdhB (ECMDS42_0574); succinate dehydrogenase cytochrome b subunit: sdhC (ECMDS42_0571); succinate dehydrogenase membrane anchor subunit: sdhD (ECMDS42_0572); succinate dehydrogenase flavoprotein subunit: frdA (ECMDS42_3596); succinate dehydrogenase iron-sulfur subunit: frdB (ECMDS42_3595); succinate dehydrogenase subunit C: frdC (ECMDS42_3594); succinate dehydrogenase subunit D: frdD (ECMDS42_3593).
Step 9: Fumarate <=> (S)-Malate. (S)-Malate <=> Fumarate + H2O (R01082, EC 4.2.1.2). Catalysed by fumarate hydratase D: ydhZ (ECMDS42_1346); fumarate hydratase, class I: fumA (ECMDS42_1282), fumB (ECMDS42_3561); fumarate hydratase, class II: fumC (ECMDS42_1281); fumarate hydratase E: yggD (ECMDS42_2429).
Step 10: (S)-Malate <=> Oxaloacetate. (S)-Malate + NAD+ <=> Oxaloacetate + NADH + H+ (R00342, EC 1.1.1.37). Catalysed by malate dehydrogenase: mdh (ECMDS42_2700). Alternatively: (S)-Malate + Quinone <=> Oxaloacetate + Hydroquinone (R00361, EC 1.1.5.4). Catalysed by malate dehydrogenase (quinone): mqo (ECMDS42_1777).

De novo purine biosynthesis, PRPP + glutamine => IMP (module M00048, complete in this genome):
Step 1: 5-Phospho-alpha-D-ribose 1-diphosphate + L-Glutamine <=> 5-Phosphoribosylamine. 5-Phosphoribosylamine + Diphosphate + L-Glutamate <=> L-Glutamine + 5-Phospho-alpha-D-ribose 1-diphosphate + H2O (R01072, EC 2.4.2.14). Catalysed by amidophosphoribosyltransferase: purF (ECMDS42_1883).
Step 2: 5-Phosphoribosylamine <=> 5'-Phosphoribosylglycinamide. ATP + 5-Phosphoribosylamine + Glycine <=> ADP + Orthophosphate + 5'-Phosphoribosylglycinamide (R04144, EC 6.3.4.13). Catalysed by phosphoribosylamine---glycine ligase: purD (ECMDS42_3443).
Step 3: 5'-Phosphoribosylglycinamide <=> 5'-Phosphoribosyl-N-formylglycinamide. 10-Formyltetrahydrofolate + 5'-Phosphoribosylglycinamide <=> Tetrahydrofolate + 5'-Phosphoribosyl-N-formylglycinamide (R04325, EC 2.1.2.2). Catalysed by phosphoribosylglycinamide formyltransferase 1: purN (ECMDS42_2043). Alternatively: Formate + ATP + 5'-Phosphoribosylglycinamide <=> ADP + Orthophosphate + 5'-Phosphoribosyl-N-formylglycinamide (R06974, EC 6.3.1.21). Catalysed by phosphoribosylglycinamide formyltransferase 2: purT (ECMDS42_1526).
Step 4: 5'-Phosphoribosyl-N-formylglycinamide <=> 2-(Formamido)-N1-(5'-phosphoribosyl)acetamidine. ATP + 5'-Phosphoribosyl-N-formylglycinamide + L-Glutamine + H2O <=> ADP + Orthophosphate + 2-(Formamido)-N1-(5'-phosphoribosyl)acetamidine + L-Glutamate (R04463, EC 6.3.5.3). Catalysed by phosphoribosylformylglycinamidine synthase: purL (ECMDS42_2102).
Step 5: 2-(Formamido)-N1-(5'-phosphoribosyl)acetamidine <=> Aminoimidazole ribotide. ATP + 2-(Formamido)-N1-(5'-phosphoribosyl)acetamidine <=> ADP + Orthophosphate + Aminoimidazole ribotide (R04208, EC 6.3.3.1). Catalysed by phosphoribosylformylglycinamidine cyclo-ligase: purM (ECMDS42_2042).
Step 6: Aminoimidazole ribotide <=> 5-Carboxyamino-1-(5-phospho-D-ribosyl)imidazole. ATP + Aminoimidazole ribotide + HCO3- <=> ADP + Orthophosphate + 5-Carboxyamino-1-(5-phospho-D-ribosyl)imidazole (R07404, EC 6.3.4.18). Catalysed by 5-(carboxyamino)imidazole ribonucleotide synthase: purK (ECMDS42_0417).
Step 7: 5-Carboxyamino-1-(5-phospho-D-ribosyl)imidazole <=> 1-(5-Phospho-D-ribosyl)-5-amino-4-imidazolecarboxylate (R07405, EC 5.4.99.18). Catalysed by 5-(carboxyamino)imidazole ribonucleotide mutase: purE (ECMDS42_0418).
Step 8: 1-(5-Phospho-D-ribosyl)-5-amino-4-imidazolecarboxylate <=> 1-(5'-Phosphoribosyl)-5-amino-4-(N-succinocarboxamide)-imidazole. ATP + 1-(5-Phospho-D-ribosyl)-5-amino-4-imidazolecarboxylate + L-Aspartate <=> ADP + Orthophosphate + 1-(5'-Phosphoribosyl)-5-amino-4-(N-succinocarboxamide)-imidazole (R04591, EC 6.3.2.6). Catalysed by phosphoribosylaminoimidazole-succinocarboxamide synthase: purC (ECMDS42_2019).
Step 9: 1-(5'-Phosphoribosyl)-5-amino-4-(N-succinocarboxamide)-imidazole <=> 1-(5'-Phosphoribosyl)-5-amino-4-imidazolecarboxamide. 1-(5'-Phosphoribosyl)-5-amino-4-(N-succinocarboxamide)-imidazole <=> Fumarate + 1-(5'-Phosphoribosyl)-5-amino-4-imidazolecarboxamide (R04559, EC 4.3.2.2). Catalysed by adenylosuccinate lyase: purB (ECMDS42_0952).
Step 10: 1-(5'-Phosphoribosyl)-5-amino-4-imidazolecarboxamide <=> 1-(5'-Phosphoribosyl)-5-formamido-4-imidazolecarboxamide. 10-Formyltetrahydrofolate + 1-(5'-Phosphoribosyl)-5-amino-4-imidazolecarboxamide <=> Tetrahydrofolate + 1-(5'-Phosphoribosyl)-5-formamido-4-imidazolecarboxamide (R04560, EC 2.1.2.3). Catalysed by phosphoribosylaminoimidazolecarboxamide formyltransferase / IMP cyclohydrolase: purH (ECMDS42_3444).
Step 11: 1-(5'-Phosphoribosyl)-5-formamido-4-imidazolecarboxamide <=> IMP. IMP + H2O <=> 1-(5'-Phosphoribosyl)-5-formamido-4-imidazolecarboxamide (R01127, EC 3.5.4.10). Catalysed by phosphoribosylaminoimidazolecarboxamide formyltransferase / IMP cyclohydrolase: purH.

Pentose phosphate pathway (Pentose phosphate cycle) (module M00004, complete in this genome):
Step 1: beta-D-Glucose 6-phosphate <=> D-Glucono-1,5-lactone 6-phosphate. beta-D-Glucose 6-phosphate + NADP+ <=> D-Glucono-1,5-lactone 6-phosphate + NADPH + H+ (R02736, EC 1.1.1.363, 1.1.1.49). Catalysed by glucose-6-phosphate 1-dehydrogenase: zwf (ECMDS42_1529). Alternatively: beta-D-Glucose 6-phosphate + NAD+ <=> D-Glucono-1,5-lactone 6-phosphate + NADH + H+ (R10907, EC 1.1.1.363). Catalysed by glucose-6-phosphate 1-dehydrogenase: zwf.
Step 2: D-Glucono-1,5-lactone 6-phosphate <=> 6-Phospho-D-gluconate. D-Glucono-1,5-lactone 6-phosphate + H2O <=> 6-Phospho-D-gluconate (R02035, EC 3.1.1.31). Catalysed by 6-phosphogluconolactonase: ybhE (ECMDS42_0617).
Step 3: 6-Phospho-D-gluconate <=> D-Ribulose 5-phosphate. 6-Phospho-D-gluconate + NADP+ <=> D-Ribulose 5-phosphate + CO2 + NADPH + H+ (R01528, EC 1.1.1.44). Catalysed by 6-phosphogluconate dehydrogenase: gnd (ECMDS42_1643). Alternatively: 6-Phospho-D-gluconate + NAD+ <=> D-Ribulose 5-phosphate + CO2 + NADH + H+ (R10221, EC 1.1.1.343). Catalysed by 6-phosphogluconate dehydrogenase: gnd.
Step 4: D-Ribulose 5-phosphate <=> D-Xylulose 5-phosphate (R01529, EC 5.1.3.1). Catalysed by ribulose-phosphate 3-epimerase: rpe (ECMDS42_2832).
Step 5: From the product of step 3: D-Ribulose 5-phosphate <=> D-Ribose 5-phosphate. D-Ribose 5-phosphate <=> D-Ribulose 5-phosphate (R01056, EC 5.3.1.6). Catalysed by ribose 5-phosphate isomerase A: rpiA (ECMDS42_2414); ribose 5-phosphate isomerase B: rpiB (ECMDS42_3529).
